A KEGG organism pathway
Organism: Archaeoglobus fulgidus DSM 4304 (Prokaryotes > Archaea > Methanobacteriota > Archaeoglobus)
Derived from the reference map by orthology, which does not show that the pathway is active here.

Reaction sequence 1:
Step 1: 5-Amino-6-(1-D-ribitylamino)uracil <=> 5-Amino-5-(4-hydroxybenzyl)-6-(D-ribitylimino)-5,6-dihydrouracil. 5-Amino-6-(1-D-ribitylamino)uracil + L-Tyrosine + S-Adenosyl-L-methionine <=> 5-Amino-5-(4-hydroxybenzyl)-6-(D-ribitylimino)-5,6-dihydrouracil + Iminoglycine + L-Methionine + 5'-Deoxyadenosine (R12161, EC 2.5.1.147). Catalysed by 5-amino-6-(D-ribitylamino)uracil---L-tyrosine 4-hydroxyphenyl transferase: AF_0798.
Step 2: 5-Amino-5-(4-hydroxybenzyl)-6-(D-ribitylimino)-5,6-dihydrouracil <=> 7,8-Didemethyl-8-hydroxy-5-deazariboflavin. 5-Amino-5-(4-hydroxybenzyl)-6-(D-ribitylimino)-5,6-dihydrouracil + S-Adenosyl-L-methionine <=> 7,8-Didemethyl-8-hydroxy-5-deazariboflavin + Ammonia + L-Methionine + 5'-Deoxyadenosine (R12162, EC 4.3.1.32). Catalysed by 7,8-didemethyl-8-hydroxy-5-deazariboflavin synthase: AF_0797.
Step 3: New starting compound: (2S)-2-Phospholactate <=> (2S)-Lactyl-2-diphospho-5'-guanosine. (2S)-2-Phospholactate + GTP <=> (2S)-Lactyl-2-diphospho-5'-guanosine + Diphosphate (R09397, EC 2.7.7.68). Catalysed by 2-phospho-L-lactate/phosphoenolpyruvate guanylyltransferase: AF_2061.
Step 4: (2S)-Lactyl-2-diphospho-5'-guanosine + 7,8-Didemethyl-8-hydroxy-5-deazariboflavin <=> Coenzyme F420-0. 7,8-Didemethyl-8-hydroxy-5-deazariboflavin + (2S)-Lactyl-2-diphospho-5'-guanosine <=> Coenzyme F420-0 + GMP (R09398, EC 2.7.8.28). Catalysed by LPPG:FO 2-phospho-L-lactate transferase: AF_0917.
Step 5: Coenzyme F420-0 <=> Coenzyme F420-1. Coenzyme F420-0 + GTP + L-Glutamate <=> Coenzyme F420-1 + GDP + Orthophosphate (R09399, EC 6.3.2.31). Catalysed by coenzyme F420-0:L-glutamate ligase / coenzyme F420-1:gamma-L-glutamate ligase: AF_2256.
Step 6: Coenzyme F420-1 <=> Coenzyme F420. Coenzyme F420-1 + GTP + L-Glutamate <=> Coenzyme F420 + GDP + Orthophosphate (R09400, EC 6.3.2.34). Catalysed by coenzyme F420-0:L-glutamate ligase / coenzyme F420-1:gamma-L-glutamate ligase: AF_2256.

Reaction sequence 2:
Step 1: Sulfate <=> Adenylyl sulfate. ATP + Sulfate <=> Diphosphate + Adenylyl sulfate (R00529, EC 2.7.7.4). Catalysed by sulfate adenylyltransferase: AF_1667.
Step 2: Adenylyl sulfate <=> Sulfite. AMP + Sulfite + FAD <=> Adenylyl sulfate + FADH2 (R08553, EC 1.8.99.2). Catalysed by adenylylsulfate reductase, subunit A: AF_1670; adenylylsulfate reductase, subunit B: AF_1669.
Step 3: Sulfite <=> Protein-trisulfide. Protein-trisulfide + NAD+ + 3 H2O <=> Protein dithiol + Sulfite + NADH + H+ (R00861, EC 1.8.1.22). Catalysed by dissimilatory sulfite reductase alpha subunit: AF_0423; dissimilatory sulfite reductase beta subunit: AF_0424.
Step 4: Protein-trisulfide <=> Hydrogen sulfide. Hydrogen sulfide + Protein dithiol + 2 p-Benzoquinone <=> Protein-trisulfide + 2 Hydroquinone (R13227, EC 1.8.5.10). Catalysed by [DsrC]-trisulfide reductase subunit M: AF_0501; [DsrC]-trisulfide reductase subunit K: AF_0502; [DsrC]-trisulfide reductase subunit O: AF_0499; [DsrC]-trisulfide reductase subunit P: AF_0500.

Reaction sequence 3:
Step 1: CO2 <=> CO. CO + H2O + 2 Oxidized ferredoxin <=> CO2 + 2 Reduced ferredoxin + 2 H+ (R07157, EC 1.2.7.4). Catalysed by anaerobic carbon-monoxide dehydrogenase, CODH/ACS complex subunit alpha: AF_1100, AF_2397; anaerobic carbon-monoxide dehydrogenase, CODH/ACS complex subunit epsilon: AF_1101, AF_2398; anaerobic carbon-monoxide dehydrogenase iron sulfur subunit: AF_0950; anaerobic carbon-monoxide dehydrogenase catalytic subunit: AF_1849.
Step 2: CO <=> Acetyl-CoA. Acetyl-CoA + 5,6,7,8-Tetrahydromethanopterin <=> CoA + 5-Methyl-5,6,7,8-tetrahydromethanopterin + CO (R09096). Catalysed by acetyl-CoA decarbonylase/synthase, CODH/ACS complex subunit beta: AF_0379; acetyl-CoA decarbonylase/synthase, CODH/ACS complex subunit delta: AF_0377; acetyl-CoA decarbonylase/synthase, CODH/ACS complex subunit gamma: AF_0376. Alternatively: Acetyl-CoA + Tetrahydrosarcinapterin <=> CoA + 5-Methyl-H4SPT + CO (R10219). Catalysed by acetyl-CoA decarbonylase/synthase, CODH/ACS complex subunit beta: AF_0379; acetyl-CoA decarbonylase/synthase, CODH/ACS complex subunit delta: AF_0377; acetyl-CoA decarbonylase/synthase, CODH/ACS complex subunit gamma: AF_0376.

Reaction sequence 4:
Step 1: D-Fructose 6-phosphate <=> D-arabino-Hex-3-ulose 6-phosphate. D-arabino-Hex-3-ulose 6-phosphate <=> D-Fructose 6-phosphate (R05339, EC 5.3.1.27). Catalysed by 6-phospho-3-hexuloisomerase: AF_1796; 3-hexulose-6-phosphate synthase / 6-phospho-3-hexuloisomerase: AF_0861.
Step 2: D-arabino-Hex-3-ulose 6-phosphate <=> D-Ribulose 5-phosphate. D-Ribulose 5-phosphate + Formaldehyde <=> D-arabino-Hex-3-ulose 6-phosphate (R05338, EC 4.1.2.43). Catalysed by bifunctional enzyme Fae/Hps: AF_1305; 3-hexulose-6-phosphate synthase / 6-phospho-3-hexuloisomerase: AF_0861.
Step 3: D-Ribulose 5-phosphate <=> D-Ribose 5-phosphate. D-Ribose 5-phosphate <=> D-Ribulose 5-phosphate (R01056, EC 5.3.1.6). Catalysed by ribose 5-phosphate isomerase A: AF_0943.

Reaction sequence 5:
Step 1: Phosphoenolpyruvate + CO2 <=> Oxaloacetate. Orthophosphate + Oxaloacetate <=> H2O + Phosphoenolpyruvate + CO2 (R00345, EC 4.1.1.31). Catalysed by phosphoenolpyruvate carboxylase: AF_1486.
Step 2: Oxaloacetate <=> (S)-Malate. (S)-Malate + NAD+ <=> Oxaloacetate + NADH + H+ (R00342, EC 1.1.1.37). Catalysed by malate dehydrogenase: AF_0855.

Reaction sequence 6 (genes listed for only part of it):
Step 1: Acetyl-CoA <=> Pyruvate. 2 Reduced ferredoxin + Acetyl-CoA + CO2 + 2 H+ <=> 2 Oxidized ferredoxin + Pyruvate + CoA (R01196, EC 1.2.7.1, 1.2.7.11). Catalysed by pyruvate ferredoxin oxidoreductase alpha subunit: AF_1701, AF_2053; pyruvate ferredoxin oxidoreductase beta subunit: AF_1702, AF_2052; pyruvate ferredoxin oxidoreductase delta subunit: AF_1700, AF_2054; pyruvate ferredoxin oxidoreductase gamma subunit: AF_1699, AF_2055; 2-oxoglutarate/2-oxoacid ferredoxin oxidoreductase subunit alpha: AF_0469, AF_0749; 2-oxoglutarate/2-oxoacid ferredoxin oxidoreductase subunit beta: AF_0468, AF_0750.
Step 2: Pyruvate <=> Phosphoenolpyruvate. ATP + Pyruvate + H2O <=> AMP + Phosphoenolpyruvate + Orthophosphate (R00199, EC 2.7.9.2). Catalysed by pyruvate, water dikinase: AF_0710.
Step 3: Phosphoenolpyruvate <=> Oxaloacetate. Reaction R00345 (AF_1486), as in step 1 of reaction sequence 5.
Step 4: Oxaloacetate <=> (S)-Malate. Reaction R00342 (AF_0855), as in step 2 of reaction sequence 5.
Step 5: (S)-Malate <=> Fumarate. (S)-Malate <=> Fumarate + H2O (R01082, EC 4.2.1.2). Catalysed by fumarate hydratase subunit alpha: AF_1099; fumarate hydratase subunit beta: AF_1098.
Step 6: Fumarate <=> Succinate. Quinone + Succinate <=> Hydroquinone + Fumarate (R02164, EC 1.3.5.1). Catalysed by succinate dehydrogenase flavoprotein subunit: AF_0681; succinate dehydrogenase iron-sulfur subunit: AF_0682; succinate dehydrogenase cytochrome b subunit: AF_0683; succinate dehydrogenase membrane anchor subunit: AF_0684.
Step 7: Succinate <=> Succinyl-CoA. ATP + Succinate + CoA <=> ADP + Orthophosphate + Succinyl-CoA (R00405, EC 6.2.1.5). Catalysed by succinyl-CoA synthetase alpha subunit: AF_1539, AF_2185; succinyl-CoA synthetase beta subunit: AF_1540, AF_2186.
Step 8: Succinyl-CoA <=> Succinate semialdehyde. Reaction R09280. No gene is listed for this step.
Step 9: Succinate semialdehyde <=> 4-Hydroxybutanoic acid. Reaction R09281. No gene is listed for this step.
Step 10: 4-Hydroxybutanoic acid <=> 4-Hydroxybutyryl-CoA. 4-Hydroxybutanoic acid + ATP + CoA <=> 4-Hydroxybutyryl-CoA + AMP + Diphosphate (R09279, EC 6.2.1.40). Catalysed by 4-hydroxybutyrate---CoA ligase (AMP-forming): AF_1287.
Step 11: 4-Hydroxybutyryl-CoA <=> Crotonoyl-CoA. 4-Hydroxybutyryl-CoA <=> Crotonoyl-CoA + H2O (R10782, EC 4.2.1.120). Catalysed by 4-hydroxybutyryl-CoA dehydratase / vinylacetyl-CoA-Delta-isomerase: AF_0333, AF_1027.
Step 12: Crotonoyl-CoA <=> (S)-3-Hydroxybutanoyl-CoA. (S)-3-Hydroxybutanoyl-CoA <=> Crotonoyl-CoA + H2O (R03026, EC 4.2.1.17). Catalysed by enoyl-CoA hydratase / 3-hydroxyacyl-CoA dehydrogenase: AF_0017, AF_0285, AF_1025, AF_1122, AF_2273.
Step 13: (S)-3-Hydroxybutanoyl-CoA <=> Acetoacetyl-CoA. (S)-3-Hydroxybutanoyl-CoA + NAD+ <=> Acetoacetyl-CoA + NADH + H+ (R01975, EC 1.1.1.35). Catalysed by enoyl-CoA hydratase / 3-hydroxyacyl-CoA dehydrogenase: AF_0017, AF_0285, AF_1025, AF_1122, AF_2273.
Step 14: Acetoacetyl-CoA <=> Acetyl-CoA. 2 Acetyl-CoA <=> CoA + Acetoacetyl-CoA (R00238, EC 2.3.1.16, 2.3.1.9). Catalysed by acetyl-CoA C-acetyltransferase: AF_0018, AF_0133, AF_0283, AF_0438, AF_0968, AF_2416; acetyl-CoA acyltransferase: AF_1028, AF_1291, AF_2243.

Reaction sequence 7 (genes listed for only part of it):
Step 1: Acetyl-CoA <=> Pyruvate. Reaction R01196 (AF_1701, AF_2053, AF_1702, AF_2052, AF_1700, AF_2054, AF_1699, AF_2055, AF_0469, AF_0749, AF_0468, AF_0750), as in step 1 of reaction sequence 6.
Step 2: Pyruvate <=> Phosphoenolpyruvate. Reaction R00199 (AF_0710), as in step 2 of reaction sequence 6.
Step 3: Phosphoenolpyruvate <=> Oxaloacetate. Reaction R00345 (AF_1486), as in step 1 of reaction sequence 5.
  Alternative to steps 2-3: Pyruvate <=> Oxaloacetate. ATP + Pyruvate + HCO3- <=> ADP + Orthophosphate + Oxaloacetate (R00344, EC 6.4.1.1). Catalysed by pyruvate carboxylase subunit A: AF_0220; pyruvate carboxylase subunit B: AF_1252.
Step 4: Oxaloacetate <=> (S)-Malate. Reaction R00342 (AF_0855), as in step 2 of reaction sequence 5.
Step 5: (S)-Malate <=> Fumarate. Reaction R01082 (AF_1099, AF_1098), as in step 5 of reaction sequence 6.
Step 6: Fumarate <=> Succinate. Reaction R02164 (AF_0681, AF_0682, AF_0683, AF_0684), as in step 6 of reaction sequence 6.
Step 7: Succinate <=> Succinyl-CoA. Reaction R00405 (AF_1539, AF_2185, AF_1540, AF_2186), as in step 7 of reaction sequence 6.
Step 8: Succinyl-CoA <=> 2-Oxoglutarate. 2 Reduced ferredoxin + Succinyl-CoA + CO2 + 2 H+ <=> 2 Oxidized ferredoxin + 2-Oxoglutarate + CoA (R01197, EC 1.2.7.11, 1.2.7.3). Catalysed by 2-oxoglutarate/2-oxoacid ferredoxin oxidoreductase subunit alpha: AF_0469, AF_0749; 2-oxoglutarate/2-oxoacid ferredoxin oxidoreductase subunit beta: AF_0468, AF_0750; 2-oxoglutarate ferredoxin oxidoreductase subunit delta: AF_0470; 2-oxoglutarate ferredoxin oxidoreductase subunit gamma: AF_0471.
Step 9: 2-Oxoglutarate <=> Isocitrate. Isocitrate + NADP+ <=> 2-Oxoglutarate + CO2 + NADPH + H+ (R00267, EC 1.1.1.42). Catalysed by isocitrate dehydrogenase: AF_0647.
Step 10: Isocitrate <=> cis-Aconitate. Reaction R01900. No gene is listed for this step.
Step 11: cis-Aconitate <=> Citrate. Reaction R01325. No gene is listed for this step.
Step 12: Citrate <=> (3S)-Citryl-CoA. Reaction R01322. No gene is listed for this step.
Step 13: (3S)-Citryl-CoA <=> Oxaloacetate + Acetyl-CoA. Reaction R00354. No gene is listed for this step.

Reaction sequence 8 (genes listed for only part of it):
Step 1: CO2 <=> Formylmethanofuran. Formylmethanofuran + 2 Oxidized ferredoxin + H2O <=> Methanofuran + 2 Reduced ferredoxin + CO2 + 2 H+ (R03015, EC 1.2.7.12). Catalysed by formylmethanofuran dehydrogenase subunit A: AF_1930; formylmethanofuran dehydrogenase subunit B: AF_1650, AF_1929; formylmethanofuran dehydrogenase subunit C: AF_1931; formylmethanofuran dehydrogenase subunit D: AF_1651, AF_1928; 4Fe-4S ferredoxin: AF_1644; 4Fe-4S ferredoxin: AF_1649.
Step 2: Formylmethanofuran <=> 5-Formyl-5,6,7,8-tetrahydromethanopterin. Formylmethanofuran + 5,6,7,8-Tetrahydromethanopterin <=> Methanofuran + 5-Formyl-5,6,7,8-tetrahydromethanopterin (R03390, EC 2.3.1.101). Catalysed by formylmethanofuran--tetrahydromethanopterin N-formyltransferase: AF_2073, AF_2207.
Step 3: 5-Formyl-5,6,7,8-tetrahydromethanopterin <=> 5,10-Methenyltetrahydromethanopterin. 5,10-Methenyltetrahydromethanopterin + H2O <=> 5-Formyl-5,6,7,8-tetrahydromethanopterin + H+ (R03464, EC 3.5.4.27). Catalysed by methenyltetrahydromethanopterin cyclohydrolase: AF_1935.
Step 4: 5,10-Methenyltetrahydromethanopterin <=> 5,10-Methylenetetrahydromethanopterin. 5,10-Methylenetetrahydromethanopterin + Coenzyme F420 + H+ <=> 5,10-Methenyltetrahydromethanopterin + Reduced coenzyme F420 (R04456, EC 1.5.98.1). Catalysed by methylenetetrahydromethanopterin dehydrogenase: AF_0714.
Step 5: 5,10-Methylenetetrahydromethanopterin <=> 5-Methyl-5,6,7,8-tetrahydromethanopterin. 5,10-Methylenetetrahydromethanopterin + Reduced coenzyme F420 <=> 5-Methyl-5,6,7,8-tetrahydromethanopterin + Coenzyme F420 (R04464, EC 1.5.98.2). Catalysed by 5,10-methylenetetrahydromethanopterin reductase: AF_1066.
Step 6: 5-Methyl-5,6,7,8-tetrahydromethanopterin + Coenzyme M => 2-(Methylthio)ethanesulfonate. Reaction R04347. No gene is listed for this step.
Step 7: 2-(Methylthio)ethanesulfonate + Coenzyme B <=> Methane + Coenzyme M 7-mercaptoheptanoylthreonine-phosphate heterodisulfide. Reaction R04541. No gene is listed for this step.
Step 8: Coenzyme M 7-mercaptoheptanoylthreonine-phosphate heterodisulfide <=> Coenzyme B + Coenzyme M. Coenzyme B + Coenzyme M + 2 Oxidized ferredoxin <=> Coenzyme M 7-mercaptoheptanoylthreonine-phosphate heterodisulfide + 2 Reduced ferredoxin + 2 H+ (R11931, EC 1.8.7.3). Catalysed by heterodisulfide reductase subunit A2: AF_1238, AF_1377; heterodisulfide reductase subunit B2: AF_0271, AF_1375; heterodisulfide reductase subunit C2: AF_1376. Alternatively: Coenzyme M 7-mercaptoheptanoylthreonine-phosphate heterodisulfide + Dihydromethanophenazine <=> Coenzyme B + Coenzyme M + Methanophenazine (R04540, EC 1.8.98.1). Catalysed by heterodisulfide reductase subunit D: AF_0506. Alternatively: Coenzyme B + Coenzyme M + 2 Coenzyme F420 + 2 Reduced ferredoxin + 2 H+ <=> Coenzyme M 7-mercaptoheptanoylthreonine-phosphate heterodisulfide + 2 Reduced coenzyme F420 + 2 Oxidized ferredoxin (R11928, EC 1.8.98.4). Catalysed by heterodisulfide reductase subunit A2: AF_1238, AF_1377; heterodisulfide reductase subunit B2: AF_0271, AF_1375; heterodisulfide reductase subunit C2: AF_1376. Alternatively: Coenzyme B + Coenzyme M + 2 Reduced ferredoxin + 2 H+ <=> Coenzyme M 7-mercaptoheptanoylthreonine-phosphate heterodisulfide + 2 Oxidized ferredoxin + 2 Hydrogen (R11943, EC 1.8.98.5). Catalysed by heterodisulfide reductase subunit A2: AF_1238, AF_1377; heterodisulfide reductase subunit B2: AF_0271, AF_1375; heterodisulfide reductase subunit C2: AF_1376; F420-non-reducing hydrogenase large subunit: AF_1372; F420-non-reducing hydrogenase iron-sulfur subunit: AF_1374; F420-non-reducing hydrogenase small subunit: AF_1373. Alternatively: Coenzyme B + Coenzyme M + 2 Reduced ferredoxin + 2 CO2 + 2 H+ <=> Coenzyme M 7-mercaptoheptanoylthreonine-phosphate heterodisulfide + 2 Oxidized ferredoxin + 2 Formate (R11944, EC 1.8.98.6). Catalysed by heterodisulfide reductase subunit A2: AF_1238, AF_1377; heterodisulfide reductase subunit B2: AF_0271, AF_1375; heterodisulfide reductase subunit C2: AF_1376; F420-non-reducing hydrogenase iron-sulfur subunit: AF_1374.

Further reactions:
  (S)-Methylmalonyl-CoA <=> (R)-Methylmalonyl-CoA. (R)-Methylmalonyl-CoA <=> (S)-Methylmalonyl-CoA (R02765, EC 5.1.99.1). Catalysed by methylmalonyl-CoA/ethylmalonyl-CoA epimerase: AF_2218.
  (R)-Methylmalonyl-CoA <=> Succinyl-CoA (R00833, EC 5.4.99.2). Catalysed by methylmalonyl-CoA mutase, N-terminal domain: AF_2215; methylmalonyl-CoA mutase, C-terminal domain: AF_2219.
  2-Hydroxymuconate <=> gamma-Oxalocrotonate (R03966, EC 5.3.2.6). Catalysed by 4-oxalocrotonate tautomerase: AF_0669.
  2-Hydroxy-5-methyl-cis,cis-muconate <=> 2-Oxo-5-methyl-cis-muconate (R05389, EC 5.3.2.6). Catalysed by 4-oxalocrotonate tautomerase: AF_0669.
  (2S)-Ethylmalonyl-CoA <=> (2R)-Ethylmalonyl-CoA (R09979, EC 5.1.99.1). Catalysed by methylmalonyl-CoA/ethylmalonyl-CoA epimerase: AF_2218.
  Oxaloacetate + Acetyl-CoA <=> Citrate. Citrate + CoA <=> Acetyl-CoA + H2O + Oxaloacetate (R00351, EC 2.3.3.1, 2.3.3.5). Catalysed by citrate synthase: AF_1340.
  Isocitrate <=> Oxalosuccinate. Isocitrate + NADP+ <=> Oxalosuccinate + NADPH + H+ (R01899, EC 1.1.1.42). Catalysed by isocitrate dehydrogenase: AF_0647.
  Oxalosuccinate <=> 2-Oxoglutarate. Oxalosuccinate <=> 2-Oxoglutarate + CO2 (R00268, EC 1.1.1.42). Catalysed by isocitrate dehydrogenase: AF_0647.
  CO2 + D-Ribulose 1,5-bisphosphate <=> 3-Phospho-D-glycerate. D-Ribulose 1,5-bisphosphate + CO2 + H2O <=> 2 3-Phospho-D-glycerate (R00024, EC 4.1.1.39). Catalysed by ribulose-bisphosphate carboxylase large chain: AF_1638.
  3-Phospho-D-glycerate <=> 3-Phospho-D-glyceroyl phosphate. ATP + 3-Phospho-D-glycerate <=> ADP + 3-Phospho-D-glyceroyl phosphate (R01512, EC 2.7.2.3). Catalysed by phosphoglycerate kinase: AF_1146.
  3-Phospho-D-glyceroyl phosphate <=> D-Glyceraldehyde 3-phosphate. D-Glyceraldehyde 3-phosphate + Orthophosphate + NAD+ <=> 3-Phospho-D-glyceroyl phosphate + NADH + H+ (R01061, EC 1.2.1.59). Catalysed by glyceraldehyde-3-phosphate dehydrogenase (NAD(P)+) (phosphorylating): AF_1732.
  3-Phospho-D-glyceroyl phosphate <=> D-Glyceraldehyde 3-phosphate. D-Glyceraldehyde 3-phosphate + Orthophosphate + NADP+ <=> 3-Phospho-D-glyceroyl phosphate + NADPH + H+ (R01063, EC 1.2.1.59). Catalysed by glyceraldehyde-3-phosphate dehydrogenase (NAD(P)+) (phosphorylating): AF_1732.
  D-Glyceraldehyde 3-phosphate <=> Glycerone phosphate (R01015, EC 5.3.1.1). Catalysed by triosephosphate isomerase (TIM): AF_1304.
  D-Glyceraldehyde 3-phosphate + Glycerone phosphate <=> D-Fructose 1,6-bisphosphate. D-Fructose 1,6-bisphosphate <=> Glycerone phosphate + D-Glyceraldehyde 3-phosphate (R01068, EC 4.1.2.13). Catalysed by fructose 1,6-bisphosphate aldolase/phosphatase: AF_1442; fructose-bisphosphate aldolase, class I: AF_0230; fructose-bisphosphate aldolase / 2-amino-3,7-dideoxy-D-threo-hept-6-ulosonate synthase: AF_0108.
  D-Fructose 1,6-bisphosphate <=> D-Fructose 6-phosphate. D-Fructose 1,6-bisphosphate + H2O <=> D-Fructose 6-phosphate + Orthophosphate (R00762, EC 3.1.3.11). Catalysed by fructose 1,6-bisphosphate aldolase/phosphatase: AF_1442.
  D-Erythrose 4-phosphate + Glycerone phosphate <=> Sedoheptulose 1,7-bisphosphate. Sedoheptulose 1,7-bisphosphate <=> Glycerone phosphate + D-Erythrose 4-phosphate (R01829, EC 4.1.2.13). Catalysed by fructose-bisphosphate aldolase, class I: AF_0230.
  Glutaryl-CoA <=> Crotonoyl-CoA. Glutaryl-CoA + Electron-transferring flavoprotein <=> Crotonoyl-CoA + Reduced electron-transferring flavoprotein + CO2 (R02488, EC 1.3.8.6). Catalysed by glutaryl-CoA dehydrogenase: AF_0991.
  L-Lysine <=> D-Lysine (R00460, EC 5.1.1.10). Catalysed by amino-acid racemase: AF_1422.
  Glycine <=> L-Serine. 5,10-Methylenetetrahydrofolate + Glycine + H2O <=> Tetrahydrofolate + L-Serine (R00945, EC 2.1.2.1). Catalysed by glycine hydroxymethyltransferase: AF_0852.
  2-Phospho-D-glycerate <=> Phosphoenolpyruvate. 2-Phospho-D-glycerate <=> Phosphoenolpyruvate + H2O (R00658, EC 4.2.1.11). Catalysed by enolase 1/2/3: AF_1132.
  D-Fructose 6-phosphate <=> alpha-D-Glucose 6-phosphate. alpha-D-Glucose 6-phosphate <=> D-Fructose 6-phosphate (R13199, EC 5.3.1.9). Catalysed by glucose-6-phosphate isomerase, archaeal: AF_1494.
  alpha-D-Glucose 6-phosphate <=> beta-D-Glucose 6-phosphate (R02739, EC 5.3.1.9). Catalysed by glucose-6-phosphate isomerase, archaeal: AF_1494.
  Phenylacetic acid <=> Phenylacetyl-CoA. ATP + Phenylacetic acid + CoA <=> AMP + Diphosphate + Phenylacetyl-CoA (R02539, EC 6.2.1.30). Catalysed by phenylacetate-CoA ligase: AF_1671, AF_2013.
  (3S)-3-Hydroxyadipyl-CoA <=> 3-Oxoadipyl-CoA. (3S)-3-Hydroxyadipyl-CoA + NAD+ <=> 3-Oxoadipyl-CoA + NADH + H+ (R06941, EC 1.1.1.157). Catalysed by 3-hydroxybutyryl-CoA dehydrogenase: AF_1190.
  3-Oxoadipyl-CoA <=> Succinyl-CoA. Succinyl-CoA + Acetyl-CoA <=> CoA + 3-Oxoadipyl-CoA (R00829, EC 2.3.1.16). Catalysed by acetyl-CoA acyltransferase: AF_1028, AF_1291, AF_2243.
  Acetate <=> Acetyl-CoA. ATP + Acetate + CoA <=> AMP + Diphosphate + Acetyl-CoA (R00235, EC 6.2.1.1). Catalysed by acetyl-CoA synthetase: AF_0366, AF_0975.
  Acetyl-CoA + Tetrahydrofolate <=> CO + 5-Methyltetrahydrofolate. Tetrahydrofolate + Acetyl-CoA <=> 5-Methyltetrahydrofolate + CoA + CO (R10243, EC 2.1.1.258, 2.3.1.169). Catalysed by acetyl-CoA decarbonylase/synthase, CODH/ACS complex subunit delta: AF_0377; acetyl-CoA decarbonylase/synthase, CODH/ACS complex subunit gamma: AF_0376.
  (2R)-3-Sulfolactate <=> 3-Sulfopyruvate. (2R)-3-Sulfolactate + NAD+ <=> 3-Sulfopyruvate + NADH + H+ (R07136, EC 1.1.1.37). Catalysed by malate dehydrogenase: AF_0855.
  D-Glyceraldehyde <=> D-Glycerate. D-Glyceraldehyde + H2O + Oxidized ferredoxin <=> D-Glycerate + H+ + Reduced ferredoxin (R08571, EC 1.2.7.5). Catalysed by aldehyde:ferredoxin oxidoreductase: AF_0023, AF_0077, AF_0340, AF_2281.
  L-Aspartate <=> 4-Phospho-L-aspartate. ATP + L-Aspartate <=> ADP + 4-Phospho-L-aspartate (R00480, EC 2.7.2.4). Catalysed by aspartate kinase: AF_0700.
  4-Phospho-L-aspartate <=> L-Aspartate 4-semialdehyde. L-Aspartate 4-semialdehyde + Orthophosphate + NADP+ <=> 4-Phospho-L-aspartate + NADPH + H+ (R02291, EC 1.2.1.11). Catalysed by aspartate-semialdehyde dehydrogenase: AF_1506.
  Adenylyl sulfate <=> 3'-Phosphoadenylyl sulfate. ATP + Adenylyl sulfate <=> ADP + 3'-Phosphoadenylyl sulfate (R00509, EC 2.7.1.25). Catalysed by adenylylsulfate kinase: AF_0288.
  Nitrite <=> Ammonia. Ammonia + 2 H2O + 6 Oxidized ferredoxin <=> Nitrite + 6 Reduced ferredoxin + 6 H+ (R00790, EC 1.7.7.1). Catalysed by ferredoxin-nitrite reductase: AF_0164.
  Acetate <=> Acetyl-CoA. ATP + Acetate + CoA <=> ADP + Acetyl-CoA + Orthophosphate (R00229, EC 6.2.1.13). Catalysed by acetate---CoA ligase (ADP-forming): AF_1211, AF_1938.
  Glycolate <=> Glyoxylate. Glycolate + Oxygen <=> Glyoxylate + Hydrogen peroxide (R00475, EC 1.1.3.15). Catalysed by glycolate dehydrogenase FAD-linked subunit: AF_0808.
  Glycolate <=> Glyoxylate. Glycolate + Acceptor <=> Glyoxylate + Reduced acceptor (R00476, EC 1.1.99.14). Catalysed by glycolate dehydrogenase FAD-linked subunit: AF_0808.
  Phosphoenolpyruvate <=> Enolpyruvoyl-2-diphospho-5'-guanosine. Phosphoenolpyruvate + GTP <=> Enolpyruvoyl-2-diphospho-5'-guanosine + Diphosphate (R12646, EC 2.7.7.105). Catalysed by 2-phospho-L-lactate/phosphoenolpyruvate guanylyltransferase: AF_2061.
  Enolpyruvoyl-2-diphospho-5'-guanosine + 7,8-Didemethyl-8-hydroxy-5-deazariboflavin <=> Dehydro coenzyme F420-0. Enolpyruvoyl-2-diphospho-5'-guanosine + 7,8-Didemethyl-8-hydroxy-5-deazariboflavin <=> GMP + Dehydro coenzyme F420-0 (R12648, EC 2.7.8.28). Catalysed by LPPG:FO 2-phospho-L-lactate transferase: AF_0917.
  (S)-3-Hydroxybutanoyl-CoA <=> Acetoacetyl-CoA. (S)-3-Hydroxybutanoyl-CoA + NADP+ <=> Acetoacetyl-CoA + NADPH + H+ (R01976, EC 1.1.1.157). Catalysed by 3-hydroxybutyryl-CoA dehydrogenase: AF_1190.
  L-Glutamate <=> L-Glutamyl-tRNA(Glu). tRNA(Glu) + L-Glutamate + ATP <=> L-Glutamyl-tRNA(Glu) + Diphosphate + AMP (R05578, EC 6.1.1.17). Catalysed by glutamyl-tRNA synthetase: AF_0260.
  L-Glutamyl-tRNA(Glu) <=> (S)-4-Amino-5-oxopentanoate. L-Glutamyl-tRNA(Glu) + NADPH + H+ <=> (S)-4-Amino-5-oxopentanoate + tRNA(Glu) + NADP+ (R04109, EC 1.2.1.70). Catalysed by glutamyl-tRNA reductase: AF_1975.
  (S)-4-Amino-5-oxopentanoate <=> 5-Aminolevulinate. 5-Aminolevulinate <=> (S)-4-Amino-5-oxopentanoate (R02272, EC 5.4.3.8). Catalysed by glutamate-1-semialdehyde 2,1-aminomutase: AF_1241.
  5-Aminolevulinate <=> Porphobilinogen. 2 5-Aminolevulinate <=> Porphobilinogen + 2 H2O (R00036, EC 4.2.1.24). Catalysed by porphobilinogen synthase: AF_1974.
  Porphobilinogen <=> Hydroxymethylbilane. 4 Porphobilinogen + H2O <=> Hydroxymethylbilane + 4 Ammonia (R00084, EC 2.5.1.61). Catalysed by hydroxymethylbilane synthase: AF_1242.
  Hydroxymethylbilane <=> Uroporphyrinogen III. Hydroxymethylbilane <=> Uroporphyrinogen III + H2O (R03165, EC 4.2.1.75). Catalysed by uroporphyrinogen-III synthase: AF_0116.
  Uroporphyrinogen III <=> Precorrin 2. 2 S-Adenosyl-L-methionine + Uroporphyrinogen III <=> 2 S-Adenosyl-L-homocysteine + Precorrin 2 (R03194, EC 2.1.1.107). Catalysed by uroporphyrin-III C-methyltransferase: AF_0422, AF_1243.
  3-Phospho-D-glycerate <=> 3-Phosphonooxypyruvate. 3-Phospho-D-glycerate + NAD+ <=> 3-Phosphonooxypyruvate + NADH + H+ (R01513, EC 1.1.1.95). Catalysed by D-3-phosphoglycerate dehydrogenase / 2-oxoglutarate reductase: AF_0813.
  D-Ribose 5-phosphate <=> 5-Phospho-alpha-D-ribose 1-diphosphate. ATP + D-Ribose 5-phosphate <=> AMP + 5-Phospho-alpha-D-ribose 1-diphosphate (R01049, EC 2.7.6.1). Catalysed by ribose-phosphate pyrophosphokinase: AF_0589, AF_1419.
  Glutaconyl-1-CoA <=> Crotonoyl-CoA. Glutaconyl-1-CoA <=> Crotonoyl-CoA + CO2 (R03028, EC 1.3.8.6, 7.2.4.5). Catalysed by carboxybiotin decarboxylase: AF_2084; glutaconyl-CoA/methylmalonyl-CoA decarboxylase subunit gamma: AF_2085, AF_2216.
  L-Serine <=> 5,10-Methylenetetrahydromethanopterin. L-Serine + 5,6,7,8-Tetrahydromethanopterin <=> 5,10-Methylenetetrahydromethanopterin + Glycine + H2O (R09099, EC 2.1.2.1). Catalysed by glycine hydroxymethyltransferase: AF_0852.
  2-Phospho-D-glycerate <=> 3-Phospho-D-glycerate (R01518, EC 5.4.2.12). Catalysed by 2,3-bisphosphoglycerate-independent phosphoglycerate mutase: AF_1425, AF_1751.
  alpha-D-Glucose 6-phosphate <=> beta-D-Fructose 6-phosphate (R02740, EC 5.3.1.9). Catalysed by glucose-6-phosphate isomerase, archaeal: AF_1494.
  4-Hydroxybenzoate <=> Phenol. 4-Hydroxybenzoate <=> Phenol + CO2 (R01238, EC 4.1.1.61). Catalysed by flavin prenyltransferase: AF_1214.
  Formylmethanofuran <=> Formate. Formylmethanofuran + H2O <=> Formate + Methanofuran (R08060, EC 1.2.7.12). Catalysed by formylmethanofuran dehydrogenase subunit A: AF_1930; formylmethanofuran dehydrogenase subunit B: AF_1650, AF_1929; formylmethanofuran dehydrogenase subunit C: AF_1931; formylmethanofuran dehydrogenase subunit D: AF_1651, AF_1928; 4Fe-4S ferredoxin: AF_1644; 4Fe-4S ferredoxin: AF_1649.
  Formaldehyde <=> 5,10-Methylenetetrahydromethanopterin. 5,6,7,8-Tetrahydromethanopterin + Formaldehyde <=> 5,10-Methylenetetrahydromethanopterin + H2O (R08058, EC 4.2.1.147). Catalysed by bifunctional enzyme Fae/Hps: AF_1305.
  L-Aspartate 4-semialdehyde <=> (2S,4S)-4-Hydroxy-2,3,4,5-tetrahydrodipicolinate. L-Aspartate 4-semialdehyde + Pyruvate <=> (2S,4S)-4-Hydroxy-2,3,4,5-tetrahydrodipicolinate + H2O (R10147, EC 4.3.3.7). Catalysed by 4-hydroxy-tetrahydrodipicolinate synthase: AF_0910.
  3-Oxopimeloyl-CoA <=> Glutaryl-CoA. 3-Oxopimeloyl-CoA + CoA <=> Glutaryl-CoA + Acetyl-CoA (R05586, EC 2.3.1.16). Catalysed by acetyl-CoA acyltransferase: AF_1028, AF_1291, AF_2243.
  Ammonia <=> L-Glutamine. ATP + L-Glutamate + Ammonia <=> ADP + Orthophosphate + L-Glutamine (R00253, EC 6.3.1.2). Catalysed by glutamine synthetase: AF_0949.
  Dimethyl sulfide <=> Dimethyl sulfoxide. Dimethyl sulfide + Menaquinone + H2O <=> Dimethyl sulfoxide + Menaquinol (R09501, EC 1.8.5.3). Catalysed by dimethyl sulfoxide reductase iron-sulfur subunit: AF_0175; dimethyl sulfoxide reductase membrane subunit: AF_0174; anaerobic dimethyl sulfoxide reductase subunit A: AF_0176.
  Acrylic acid <=> Propenoyl-CoA. Acetyl-CoA + Acrylic acid <=> Acetate + Propenoyl-CoA (R05509, EC 2.8.3.12). Catalysed by glutaconate CoA-transferase, subunit A: AF_1199.
  Hydrogen sulfide <=> Polysulfide. n Hydrogen sulfide + n Quinone <=> Polysulfide + n Hydroquinone (R10152, EC 1.8.5.4). Catalysed by sulfide:quinone oxidoreductase: AF_0557.
  Hydrogen sulfide <=> Sulfur. Hydrogen sulfide + NAD+ <=> Sulfur + NADH + H+ (R10419, EC 1.8.1.18). Catalysed by CoA-dependent NAD(P)H sulfur oxidoreductase: AF_0254, AF_0395.
  Hydrogen sulfide <=> Sulfur. Hydrogen sulfide + NADP+ <=> Sulfur + NADPH + H+ (R10438, EC 1.8.1.18). Catalysed by CoA-dependent NAD(P)H sulfur oxidoreductase: AF_0254, AF_0395.
  Anthranilate <=> Anthraniloyl-CoA. ATP + Anthranilate + CoA <=> AMP + Diphosphate + Anthraniloyl-CoA (R00982, EC 6.2.1.32). Catalysed by 2-aminobenzoate-CoA ligase: AF_0976.
  UDP-glucose <=> UDP-glucuronate. UDP-glucose + H2O + 2 NAD+ <=> UDP-glucuronate + 2 NADH + 2 H+ (R00286, EC 1.1.1.22). Catalysed by UDPglucose 6-dehydrogenase: AF_0302, AF_0596.
  Trithionate <=> HSO3-. Trithionate + HO- + NAD+ + 2 H2O <=> 3 HSO3- + NADH + H+ (R00295, EC 1.8.1.22). Catalysed by dissimilatory sulfite reductase alpha subunit: AF_0423; dissimilatory sulfite reductase beta subunit: AF_0424.
  O-Phospho-L-serine <=> L-Serine. O-Phospho-L-serine + H2O <=> L-Serine + Orthophosphate (R00582, EC 3.1.3.3). Catalysed by phosphoserine phosphatase: AF_2138.
  D-Fructose 1-phosphate <=> Glycerone phosphate. D-Fructose 1-phosphate <=> Glycerone phosphate + D-Glyceraldehyde (R02568, EC 4.1.2.13). Catalysed by fructose 1,6-bisphosphate aldolase/phosphatase: AF_1442; fructose-bisphosphate aldolase, class I: AF_0230; fructose-bisphosphate aldolase / 2-amino-3,7-dideoxy-D-threo-hept-6-ulosonate synthase: AF_0108.
  D-Glucose 1-phosphate <=> alpha-D-Glucose 6-phosphate (R00959, EC 5.4.2.2). Catalysed by phosphomannomutase / phosphoglucomutase: AF_0458.
  Benzoyl phosphate <=> Benzoate. Benzoyl phosphate + H2O <=> Benzoate + Orthophosphate (R01421, EC 3.6.1.7). Catalysed by acylphosphatase: AF_0818.
  O-Phospho-L-homoserine <=> L-Threonine. O-Phospho-L-homoserine + H2O <=> L-Threonine + Orthophosphate (R01466, EC 4.2.3.1). Catalysed by threonine synthase: AF_0551, AF_1316.
  L-Homoserine <=> L-Aspartate 4-semialdehyde. L-Homoserine + NAD+ <=> L-Aspartate 4-semialdehyde + NADH + H+ (R01773, EC 1.1.1.3). Catalysed by homoserine dehydrogenase: AF_0935.
  L-Homoserine <=> L-Aspartate 4-semialdehyde. L-Homoserine + NADP+ <=> L-Aspartate 4-semialdehyde + NADPH + H+ (R01775, EC 1.1.1.3). Catalysed by homoserine dehydrogenase: AF_0935.
  4-Hydroxyphenylacetate <=> 3,4-Dihydroxyphenylacetate. 4-Hydroxyphenylacetate + Oxygen + NADH + H+ <=> 3,4-Dihydroxyphenylacetate + NAD+ + H2O (R02698, EC 1.14.14.9). Catalysed by 4-hydroxyphenylacetate 3-monooxygenase: AF_0885.
  N-Succinyl-LL-2,6-diaminoheptanedioate <=> LL-2,6-Diaminoheptanedioate. N-Succinyl-LL-2,6-diaminoheptanedioate + H2O <=> Succinate + LL-2,6-Diaminoheptanedioate (R02734, EC 3.5.1.18). Catalysed by succinyl-diaminopimelate desuccinylase: AF_0051, AF_0904.
  LL-2,6-Diaminoheptanedioate <=> meso-2,6-Diaminoheptanedioate (R02735, EC 5.1.1.7). Catalysed by diaminopimelate epimerase: AF_0747.
  meso-2,6-Diaminoheptanedioate <=> L-Lysine. meso-2,6-Diaminoheptanedioate <=> L-Lysine + CO2 (R00451, EC 4.1.1.20). Catalysed by diaminopimelate decarboxylase: AF_0800.
  Vanillate <=> 3,4-Dihydroxybenzoate. Vanillate + Cob(I)alamin <=> 3,4-Dihydroxybenzoate + Methylcobalamin (R07668, EC 2.1.1.382). Catalysed by methoxylated aromatic compound---corrinoid protein Co-methyltransferase: AF_0007.
  L-Fuculose 1-phosphate <=> (S)-Lactaldehyde + Glycerone phosphate. L-Fuculose 1-phosphate <=> Glycerone phosphate + (S)-Lactaldehyde (R02262, EC 4.1.2.17). Catalysed by L-fuculose-phosphate aldolase: AF_0480.
  7-Methyl-3-oxo-6-octenoyl-CoA <=> 5-Methylhex-4-enoyl-CoA + Acetyl-CoA. 7-Methyl-3-oxo-6-octenoyl-CoA + CoA <=> 5-Methylhex-4-enoyl-CoA + Acetyl-CoA (R08091, EC 2.3.1.16). Catalysed by acetyl-CoA acyltransferase: AF_1028, AF_1291, AF_2243.
  5-Methyl-3-oxo-4-hexenoyl-CoA <=> 3-Methylcrotonyl-CoA. 5-Methyl-3-oxo-4-hexenoyl-CoA + CoA <=> 3-Methylcrotonyl-CoA + Acetyl-CoA (R08095, EC 2.3.1.16). Catalysed by acetyl-CoA acyltransferase: AF_1028, AF_1291, AF_2243.
  2,3,4,5-Tetrahydrodipicolinate <=> (2S,4S)-4-Hydroxy-2,3,4,5-tetrahydrodipicolinate. 2,3,4,5-Tetrahydrodipicolinate + NAD+ + H2O <=> (2S,4S)-4-Hydroxy-2,3,4,5-tetrahydrodipicolinate + NADH + H+ (R04198, EC 1.17.1.8). Catalysed by 4-hydroxy-tetrahydrodipicolinate reductase: AF_0909.
  2,3,4,5-Tetrahydrodipicolinate <=> (2S,4S)-4-Hydroxy-2,3,4,5-tetrahydrodipicolinate. 2,3,4,5-Tetrahydrodipicolinate + NADP+ + H2O <=> (2S,4S)-4-Hydroxy-2,3,4,5-tetrahydrodipicolinate + NADPH + H+ (R04199, EC 1.17.1.8). Catalysed by 4-hydroxy-tetrahydrodipicolinate reductase: AF_0909.
  N-Succinyl-LL-2,6-diaminoheptanedioate <=> N-Succinyl-2-L-amino-6-oxoheptanedioate. N-Succinyl-LL-2,6-diaminoheptanedioate + 2-Oxoglutarate <=> N-Succinyl-2-L-amino-6-oxoheptanedioate + L-Glutamate (R04475, EC 2.6.1.17). Catalysed by acetylornithine/N-succinyldiaminopimelate aminotransferase: AF_0080.
  Benzoylacetyl-CoA <=> Benzoyl-CoA. Benzoylacetyl-CoA + CoA <=> Benzoyl-CoA + Acetyl-CoA (R05506, EC 2.3.1.16). Catalysed by acetyl-CoA acyltransferase: AF_1028, AF_1291, AF_2243.
  2,4-Diamino-6-nitrotoluene <=> 2,4-Diamino-6-hydroxylaminotoluene (R08034, EC 1.12.99.6, 1.2.7.1, 1.2.7.4). Catalysed by pyruvate ferredoxin oxidoreductase alpha subunit: AF_1701, AF_2053; pyruvate ferredoxin oxidoreductase beta subunit: AF_1702, AF_2052; pyruvate ferredoxin oxidoreductase delta subunit: AF_1700, AF_2054; pyruvate ferredoxin oxidoreductase gamma subunit: AF_1699, AF_2055; anaerobic carbon-monoxide dehydrogenase iron sulfur subunit: AF_0950; anaerobic carbon-monoxide dehydrogenase catalytic subunit: AF_1849; hydrogenase small subunit: AF_1381.
  2,4-Diamino-6-hydroxylaminotoluene <=> 2,4,6-Triaminotoluene (R08035, EC 1.8.1.22). Catalysed by dissimilatory sulfite reductase alpha subunit: AF_0423; dissimilatory sulfite reductase beta subunit: AF_0424.
  3,24-Dioxocholest-4-en-26-oyl-CoA <=> 3-Oxochol-4-en-24-oyl-CoA. 3,24-Dioxocholest-4-en-26-oyl-CoA + CoA <=> 3-Oxochol-4-en-24-oyl-CoA + Propanoyl-CoA (R13467, EC 2.3.1.16). Catalysed by acetyl-CoA acyltransferase: AF_1028, AF_1291, AF_2243.
  3,22-Dioxochol-4-en-24-oyl-CoA <=> 3-Oxopregnene-20-carboxyl-CoA. 3,22-Dioxochol-4-en-24-oyl-CoA + CoA <=> 3-Oxopregnene-20-carboxyl-CoA + Acetyl-CoA (R13471, EC 2.3.1.16). Catalysed by acetyl-CoA acyltransferase: AF_1028, AF_1291, AF_2243.
  3-[(3aS,4S,5R,7aS)-5-Hydroxy-7a-methyl-1-oxooctahydro-1H-inden-4-yl]-3-oxopropanoyl-CoA <=> (3aS,4S,5R,7aS)-5-Hydroxy-7a-methyl-1-oxooctahydro-1H-indene-4-carboxyl-CoA + Acetyl-CoA. 3-[(3aS,4S,5R,7aS)-5-Hydroxy-7a-methyl-1-oxooctahydro-1H-inden-4-yl]-3-oxopropanoyl-CoA + CoA <=> (3aS,4S,5R,7aS)-5-Hydroxy-7a-methyl-1-oxooctahydro-1H-indene-4-carboxyl-CoA + Acetyl-CoA (R13479, EC 2.3.1.16). Catalysed by acetyl-CoA acyltransferase: AF_1028, AF_1291, AF_2243.
  9-Carboxy-6-methyl-3,7-dioxononanoyl-CoA <=> 7-Carboxy-4-methyl-5-oxoheptanoyl-CoA. 9-Carboxy-6-methyl-3,7-dioxononanoyl-CoA + CoA <=> 7-Carboxy-4-methyl-5-oxoheptanoyl-CoA + Acetyl-CoA (R13483, EC 2.3.1.16). Catalysed by acetyl-CoA acyltransferase: AF_1028, AF_1291, AF_2243.

This pathway is Microbial metabolism in diverse environments - Archaeoglobus fulgidus DSM 4304.
KEGG pathway afu01120
Class: Pathway map

Modules complete in this genome:
  F420 biosynthesis, archaea (M00378)
  Acetyl-CoA pathway, CO2 => acetyl-CoA (M00422)
  Pentose phosphate pathway, archaea, fructose-6P => ribose-5P (M00580)
  Dissimilatory sulfate reduction, sulfate => H2S (M00596)
  CAM (Crassulacean acid metabolism), dark (M00168)
  Sulfur reduction, sulfur => sulfide (M00986)

Related pathways:
  Glycolysis / Gluconeogenesis; Citrate cycle (TCA cycle); Pentose phosphate pathway; Fructose and mannose metabolism; Purine metabolism; Glycine, serine and threonine metabolism; Lysine biosynthesis; Lysine degradation; Tyrosine metabolism; Phenylalanine metabolism; Benzoate degradation; Inositol phosphate metabolism; Pyruvate metabolism; Aminobenzoate degradation; Glyoxylate and dicarboxylate metabolism; Nitrotoluene degradation; Methane metabolism; Carbon fixation by Calvin cycle; Other carbon fixation pathways; Vitamin B6 metabolism; Nicotinate and nicotinamide metabolism; Pinene, camphor and geraniol degradation; Nitrogen metabolism; Sulfur metabolism
